Pathway: Nitrogen cycle - Thermus parvatiensis
KEGG pathway tpar01310
Organism: Thermus parvatiensis (Prokaryotes > Bacteria > Deinococcota > Thermus)
Genes are placed on KEGG's reference pathway by orthology. The organism may not use every step.
Class: Pathway map

[Reactions]
* Nitrate => Nitrite. Nitrite + Acceptor + H2O <=> Nitrate + Reduced acceptor (R00798, EC 1.7.99.-). Catalysed by nitrate reductase / nitrite oxidoreductase, alpha subunit: narZ (AV541_10955).
* Nitrate => Nitrite. Nitrate + Hydroquinone <=> Nitrite + Quinone + H2O (R09497, EC 1.7.5.1). Catalysed by nitrate reductase / nitrite oxidoreductase, alpha subunit: narZ.
